Glutathione metabolism in Lactobacillus taiwanensis
Subsystem of Lactobacillus taiwanensis strain 107u (Tjmoutinho/Lactobacillus), a genome-scale metabolic model of Lactobacillus taiwanensis. It holds 3 reactions and 3 genes.
The model file names no subsystems; reactions are grouped by the subsystem or pathway that their identifiers have in BiGG, VMH, KEGG or MetaCyc, so a group may be only a fragment of its pathway.

- H2O + Cys-Gly <=> Glycine + L-Cysteine in the cytosol. L-cysteinylglycine dipeptidase (EC 3.4.11.1, 3.4.11.2, 3.4.11.23), encoded by 508451_._21_._peg_._1164 or 508451_._21_._peg_._1124.
- L-Glutamate + Cys-Gly => H2O + GSH in the cytosol. glutathione gamma-glutamylaminopeptidase (EC 2.3.2.2, 3.4.19.13), no gene assigned.
- 2 GSH + H2S2O3 <=> H+ + Sulfite + Oxidized glutathione + H2S in the cytosol. Thiosulfate:thiol sulfurtransferase (EC 2.8.1.3), encoded by 508451_._21_._peg_._703.